One subsystem of P. fluorescens SBW25 genome-scale model (auz107/DS_Lab), a genome-scale metabolic model of Pseudomonas fluorescens: 318 reactions (part 1 of 2).
The model file names no subsystems; reactions are grouped by the subsystem or pathway that their identifiers have in BiGG, VMH, KEGG or MetaCyc, so a group may be only a fragment of its pathway.

reaction | equation | compartment | EC | gene rule | PMID
2-hydroxyethanesulfonate uptake | 2-hydroxyethanesulfonate [external] => 2-hydroxyethanesulfonate [extracellular] | several | - | - | -
SSuABC; alkanesulfonate ABC transport | 2-hydroxyethanesulfonate [extracellular] + H2O [cytoplasm] + ATP [cytoplasm] => ADP [cytoplasm] + phosphate [cytoplasm] + 2-hydroxyethanesulfonate [cytoplasm] | several | - | - | -
Alginate export_DA for fructose | 0.19 acetyl-mannuronate [cytoplasm] + 0.81 mannuronate [cytoplasm] => Exported alginate, DA=0.19 [external] | several | - | - | -
Alginate export_DA for glycerol | 0.68 mannuronate [cytoplasm] + 0.32 acetyl-mannuronate [cytoplasm] => Exported alginate, DA=0.32 [external] | several | - | - | -
Alginate polymerase | alginate [cytoplasm] => alginate [extracellular] | several | - | - | -
Ammonia drain | Ammonia [cytoplasm] => Ammonia [external] | several | - | - | -
Ammonia uptake | Ammonia [external] => Ammonia [extracellular] | several | - | - | -
ATP drain | ATP [cytoplasm] => ATP [external] | several | - | - | -
Ca2+ uptake | Ca2+ [external] => Ca2+ [extracellular] | several | - | - | -
Chloride uptake | Chloride [external] => Chloride [extracellular] | several | - | - | -
putative chloride transport-related membrane protein__putative chloride transport channel, membrane protein | H+ [extracellular] + Chloride [extracellular] => H+ [cytoplasm] + Chloride [cytoplasm] | several | - | - | -
CO2 diffusion | CO2 [extracellular] <=> CO2 [cytoplasm] | several | - | - | -
CO2 excretion | CO2 [cytoplasm] => CO2 [external] | several | - | - | -
CO2 uptake | CO2 [external] => CO2 [extracellular] | several | - | - | -
Cobalamin uptake | coenzyme B12 [external] => coenzyme B12 [extracellular] | several | - | - | -
Cobalamin ABC tranporter | ATP [cytoplasm] + H2O [cytoplasm] + coenzyme B12 [extracellular] => ADP [cytoplasm] + phosphate [cytoplasm] + coenzyme B12 [cytoplasm] | several | - | - | -
Cobalt uptake | Co2+ [external] => Co2+ [extracellular] | several | - | - | -
MgtE; cobalt transport in via permease (no H+) | Co2+ [extracellular] => Co2+ [cytoplasm] | several | - | - | -
Czc complex; cobalt transport out via antiport | H+ [extracellular] + Co2+ [cytoplasm] => H+ [cytoplasm] + Co2+ [extracellular] | several | - | - | -
cytochrome C biogenesis, heme exporter protein B | heme [cytoplasm] => heme [extracellular] | several | - | - | -
Decanoate excretion | Decanoate (n-C10:0) [cytoplasm] => Decanoate (n-C10:0) [external] | several | - | - | -
Decanoate uptake | Decanoate (n-C10:0) [external] => Decanoate (n-C10:0) [extracellular] | several | - | - | -
fatty-acid-CoA ligase (decanoate transport via vectoral Co-A coupling)__fatty-acid-CoA ligase (decanoate transport via vectoral Co-A coupling) | ATP [cytoplasm] + Decanoate (n-C10:0) [extracellular] + coenzyme A [cytoplasm] + H+ [extracellular] => AMP [cytoplasm] + diphosphate [cytoplasm] + H+ [cytoplasm] + Decanoyl-CoA (n-C10:0CoA) [cytoplasm] | several | 6.2.1.3 | - | -
Dodecanoate excretion | Dodecanoate (n-C12:0) [cytoplasm] => Dodecanoate (n-C12:0) [external] | several | - | - | -
Dodecanoate uptake | Dodecanoate (n-C12:0) [external] => Dodecanoate (n-C12:0) [extracellular] | several | - | - | -
fatty-acid-CoA ligase (dodecanoate transport via vectoral Co-A coupling)__fatty-acid-CoA ligase (dodecanoate transport via vectoral Co-A coupling) | ATP [cytoplasm] + coenzyme A [cytoplasm] + Dodecanoate (n-C12:0) [extracellular] + H+ [extracellular] => AMP [cytoplasm] + diphosphate [cytoplasm] + H+ [cytoplasm] + Dodecanoyl-CoA (n-C12:0CoA) [cytoplasm] | several | 6.2.1.3 | - | -
D-ribose uptake | D-ribose [external] => D-ribose [extracellular] | several | - | - | -
D-ribose ABC transporter__putative ribose transport system__Ribose ABC transporter; RbsABC__putative ribose ABC transporter | D-ribose [extracellular] + H2O [cytoplasm] + ATP [cytoplasm] => ADP [cytoplasm] + phosphate [cytoplasm] + D-ribose [cytoplasm] | several | - | - | -
putative ribose transport system permease protein | H+ [extracellular] + D-ribose [extracellular] => D-ribose [cytoplasm] + H+ [cytoplasm] | several | - | - | -
D-xylose uptake | D-xylose [external] => D-xylose [extracellular] | several | - | - | -
XylFGH D-xylose ABC transporter | H2O [cytoplasm] + D-xylose [extracellular] + ATP [cytoplasm] => ADP [cytoplasm] + phosphate [cytoplasm] + D-xylose [cytoplasm] | several | - | - | -
ethanesulfonate uptake | ethanesulfonate [external] => ethanesulfonate [extracellular] | several | - | - | -
SSuABC; alkanesulfonate ABC transport | ethanesulfonate [extracellular] + H2O [cytoplasm] + ATP [cytoplasm] => ADP [cytoplasm] + phosphate [cytoplasm] + ethanesulfonate [cytoplasm] | several | - | - | -
Export of biomass | biomass [cytoplasm] => biomass [external] | several | - | - | -
Fe2+ uptake | Fe2+ [external] => Fe2+ [extracellular] | several | - | - | -
FbpAB; iron (II) transport via ABC system__Fe2+ transport via ABC | H2O [cytoplasm] + ATP [cytoplasm] + Fe2+ [extracellular] => ADP [cytoplasm] + phosphate [cytoplasm] + Fe2+ [cytoplasm] | several | - | - | -
Fructose uptake | D-fructose [external] => D-fructose [extracellular] | several | - | - | -
Fructose PTS, fructose-specific IIBC component | a protein-Ntau-phospho-L-histidine [cytoplasm] + D-fructose [extracellular] => a protein-histidine [cytoplasm] + fructose-1-phosphate [cytoplasm] | several | 2.7.1.69 | - | -
Glucose uptake | beta-D-glucose [external] => beta-D-glucose [extracellular] | several | - | - | -
D-glucose transport via ABC system | ATP [cytoplasm] + beta-D-glucose [extracellular] => ADP [cytoplasm] + phosphate [cytoplasm] + beta-D-glucose [cytoplasm] | several | - | - | -
Gcd; membrane-bound, PQQ-dependent glucose dehydrogenase__quinoprotein glucose dehydrogenase | ubiquinone-8 [cytoplasm] + beta-D-glucose [extracellular] => gluconate [extracellular] + ubiquinol-8 [cytoplasm] | several | 1.1.5.2 | - | -
2-ketogluconate reductase | gluconate [extracellular] + NADP+ [cytoplasm] <=> NADPH [cytoplasm] + H+ [cytoplasm] + 2-dehydro-D-gluconate [extracellular] | several | 1.1.1.215 | - | -
2-ketogluconate transporter | 2-dehydro-D-gluconate [extracellular] + H+ [extracellular] => H+ [cytoplasm] + 2-dehydro-D-gluconate [cytoplasm] | several | - | - | -
2-Dehydro-D-gluconate excretion | 2-dehydro-D-gluconate [cytoplasm] => 2-dehydro-D-gluconate [external] | several | - | - | -
2-Dehydro-D-gluconate uptake | 2-dehydro-D-gluconate [external] => 2-dehydro-D-gluconate [extracellular] | several | - | - | -
GntP; gluconate permease__putative gluconate permease__putative putative gluconate permease__putative gluconate transport-related membrane protein | H+ [extracellular] + gluconate [extracellular] => H+ [cytoplasm] + gluconate [cytoplasm] | several | - | - | -
Gluconate excretion | gluconate [cytoplasm] => gluconate [external] | several | - | - | -
Gluconate uptake | gluconate [external] => gluconate [extracellular] | several | - | - | -
Glucose PTS, glucose-specific IIBC component | a protein-Ntau-phospho-L-histidine [cytoplasm] + beta-D-glucose [extracellular] => a protein-histidine [cytoplasm] + beta-D-glucose-6-phosphate [cytoplasm] | several | - | - | -
H2O excretion | H2O [cytoplasm] => H2O [external] | several | - | - | -
H2O transport via diffusion (periplasm) | H2O [extracellular] => H2O [cytoplasm] | several | - | - | -
H2O uptake | H2O [external] => H2O [extracellular] | several | - | - | -
Heme excretion | heme [cytoplasm] => heme [external] | several | - | - | -
Hexadecanoate excretion | Hexadecanoate (n-C16:0) [cytoplasm] => Hexadecanoate (n-C16:0) [external] | several | - | - | -
Hexadecanoate uptake | Hexadecanoate (n-C16:0) [external] => Hexadecanoate (n-C16:0) [extracellular] | several | - | - | -
fatty-acid-CoA ligase (hexadecanoate transport via vectoral Co-A coupling)__fatty-acid-CoA ligase (hexadecanoate transport via vectoral Co-A coupling) | ATP [cytoplasm] + coenzyme A [cytoplasm] + H+ [extracellular] + Hexadecanoate (n-C16:0) [extracellular] => AMP [cytoplasm] + diphosphate [cytoplasm] + H+ [cytoplasm] + Palmitoyl-CoA (n-C16:0CoA) [cytoplasm] | several | 6.2.1.3 | - | -
Hexanoate excretion | Hexanoate (n-C6:0) [cytoplasm] => Hexanoate (n-C6:0) [external] | several | - | - | -
Hexanoate uptake | Hexanoate (n-C6:0) [external] => Hexanoate (n-C6:0) [extracellular] | several | - | - | -
fatty-acid-CoA ligase (hexanoate transport via vectoral Co-A coupling)__fatty-acid-CoA ligase (hexanoate transport via vectoral Co-A coupling) | Hexanoate (n-C6:0) [extracellular] + H+ [extracellular] + coenzyme A [cytoplasm] + ATP [cytoplasm] => AMP [cytoplasm] + diphosphate [cytoplasm] + H+ [cytoplasm] + Hexanoyl-CoA (n-C6:0CoA) [cytoplasm] | several | 6.2.1.3 | - | -
H+ excretion | H+ [cytoplasm] => H+ [external] | several | - | - | -
Homoserine excretion | homoserine [cytoplasm] => homoserine [external] | several | - | - | -
Homoserine uptake | homoserine [external] => homoserine [extracellular] | several | - | - | -
putative amino acid exporter (homoserine, HSL) | H+ [cytoplasm] + homoserine [cytoplasm] <=> H+ [extracellular] + homoserine [extracellular] | several | - | - | -
H+ uptake | H+ [external] => H+ [extracellular] | several | - | - | -
K+ excretion | K+ [cytoplasm] => K+ [external] | several | - | - | -
K+ uptake | K+ [external] => K+ [extracellular] | several | - | - | -
L-arabinose uptake | L-arabinose [external] => L-arabinose [extracellular] | several | - | - | -
AraFGH; L-arabinose ABC transporter | H2O [cytoplasm] + L-arabinose [extracellular] + ATP [cytoplasm] => ADP [cytoplasm] + phosphate [cytoplasm] + L-arabinose [cytoplasm] | several | - | - | -
ENZRXN3EM-4704 | L-arabinose [extracellular] + H2O [cytoplasm] + ATP [cytoplasm] => ADP [cytoplasm] + phosphate [cytoplasm] + L-arabinose [cytoplasm] | several | - | - | -
low affinity potassium transport system protein__putative potassium efflux system protein__putative potassium-efflux system, membrane protein__trk system potassium uptake protein trkA__putative pH adaptation potassium efflux protein | H+ [extracellular] + K+ [extracellular] => H+ [cytoplasm] + K+ [cytoplasm] | several | - | - | -
Magnesium uptake | Mg2+ [external] => Mg2+ [extracellular] | several | - | - | -
Mg(2+)/citrate complex transporter__putative Mg(2+) transporter | Mg2+ [extracellular] + H+ [extracellular] + citrate [extracellular] => citrate [cytoplasm] + H+ [cytoplasm] + Mg2+ [cytoplasm] | several | - | - | -
Citrate excretion | citrate [cytoplasm] => citrate [external] | several | - | - | -
Citrate uptake | citrate [external] => citrate [extracellular] | several | - | - | -
DctA; citrate and C4-dicarboxylic acids transport protein (DAACS family)__DctA2; citrate and C4-dicarboxylic acids transport protein (DAACS family)__citrate-proton symporter__putative citrate transporter | citrate [extracellular] + H+ [extracellular] => citrate [cytoplasm] + H+ [cytoplasm] | several | - | - | -
Mg(2+) transport ATPase protein B__magnesium transporting ATPase | ATP [cytoplasm] + Mg2+ [extracellular] + H2O [cytoplasm] => ADP [cytoplasm] + phosphate [cytoplasm] + Mg2+ [cytoplasm] | several | 3.6.3.2 | - | -
MgtE; magnesium transporter | Mg2+ [extracellular] => Mg2+ [cytoplasm] | several | - | - | -
Maltose uptake | maltose [external] => maltose [extracellular] | several | - | - | -
Maltose ABC transporter | H2O [cytoplasm] + maltose [extracellular] + ATP [cytoplasm] => ADP [cytoplasm] + phosphate [cytoplasm] + maltose [cytoplasm] | several | - | - | -
Manganere uptake | Mn2+ [external] => Mn2+ [extracellular] | several | - | - | -
MntH; manganese transporter | Mn2+ [extracellular] => Mn2+ [cytoplasm] | several | - | - | -
Mannose uptake | mannose [external] => mannose [extracellular] | several | - | - | -
Mannitol/mannose ABC transporter | H2O [cytoplasm] + mannose [extracellular] + ATP [cytoplasm] => ADP [cytoplasm] + phosphate [cytoplasm] + mannose [cytoplasm] | several | - | - | -
Methanesulfonate uptake | methanesulfonate [external] => methanesulfonate [extracellular] | several | - | - | -
SSuABC; alkanesulfonate ABC transport | ATP [cytoplasm] + methanesulfonate [extracellular] + H2O [cytoplasm] => ADP [cytoplasm] + phosphate [cytoplasm] + methanesulfonate [cytoplasm] | several | - | - | -
Molybdenum uptake | Mo2+ [external] => Mo2+ [extracellular] | several | - | - | -
molybdenum ABC transport | ATP [cytoplasm] + H2O [cytoplasm] + Mo2+ [extracellular] => ADP [cytoplasm] + phosphate [cytoplasm] + Mo2+ [cytoplasm] | several | - | - | -
Na+ excretion | Na+ [cytoplasm] => Na+ [external] | several | - | - | -
Na+ uptake | Na+ [external] => Na+ [extracellular] | several | - | - | -
NhaA; sodium / proton antiporter | H+ [extracellular] + Na+ [cytoplasm] <=> H+ [cytoplasm] + Na+ [extracellular] | several | - | - | -
Nitrate uptake | NO3- [external] => NO3- [extracellular] | several | - | - | -
putative nitrate/nitrite transporter | NO3- [extracellular] + H+ [extracellular] => H+ [cytoplasm] + NO3- [cytoplasm] | several | - | - | -
Nitrite uptake | nitrite [external] => nitrite [extracellular] | several | - | - | -
putative nitrate/nitrite transporter | nitrite [extracellular] + H+ [extracellular] => nitrite [cytoplasm] + H+ [cytoplasm] | several | - | - | -
O2 transport in via diffusion | O2 [extracellular] => O2 [cytoplasm] | several | - | - | -
O2 uptake | O2 [external] => O2 [extracellular] | several | - | - | -
pentanesulfonate uptake | pentanesulfonate [external] => pentanesulfonate [extracellular] | several | - | - | -
SSuABC; alkanesulfonate ABC transport | ATP [cytoplasm] + H2O [cytoplasm] + pentanesulfonate [extracellular] => ADP [cytoplasm] + phosphate [cytoplasm] + pentanesulfonate [cytoplasm] | several | - | - | -
Phosphate ABC transporter__phosphate ABC transport system | H2O [cytoplasm] + ATP [cytoplasm] + phosphate [extracellular] => ADP [cytoplasm] + 2 phosphate [cytoplasm] | several | 3.6.3.27 | - | -
Phosphate uptake | phosphate [external] => phosphate [extracellular] | several | - | - | -
Phosphonate uptake | phosphonate [external] => phosphonate [extracellular] | several | - | - | -
phosphonate ABC transporter | phosphonate [extracellular] + H2O [cytoplasm] + ATP [cytoplasm] => ADP [cytoplasm] + phosphate [cytoplasm] + phosphonate [cytoplasm] | several | 3.6.3.28 | - | -
potassium-transporting ATPase | ATP [cytoplasm] + K+ [extracellular] + H2O [cytoplasm] => ADP [cytoplasm] + phosphate [cytoplasm] + K+ [cytoplasm] | several | 3.6.3.12 | - | -
putative ammonia transport-related membrane protein__putative ammonium transport membrane protein__putative ammonium transport-related membrane protein | Ammonia [extracellular] + H+ [extracellular] => Ammonia [cytoplasm] + H+ [cytoplasm] | several | - | - | -
putative calcium/proton antiporter membrane protein | Ca2+ [cytoplasm] + 2 H+ [extracellular] => 2 H+ [cytoplasm] + Ca2+ [extracellular] | several | - | - | -
putative oligopeptide transport protein (ABC superfamily, membrane) | H2O [cytoplasm] + oligopeptide [extracellular] + ATP [cytoplasm] => ADP [cytoplasm] + phosphate [cytoplasm] + oligopeptide [cytoplasm] | several | - | - | -
putative phosphate transporter__low-affinity inorganic phosphate transport membrane protein | H+ [extracellular] + phosphate [extracellular] => phosphate [cytoplasm] + H+ [cytoplasm] | several | - | - | -
Putrescine uptake | putrescine [external] => putrescine [extracellular] | several | - | - | -
Polyamine ABC transporter__putrescine ABC transporter, substrate-binding protein__Putrescine ABC transport system, PotFGHI | H2O [cytoplasm] + putrescine [extracellular] + ATP [cytoplasm] => ADP [cytoplasm] + phosphate [cytoplasm] + putrescine [cytoplasm] | several | - | - | -
Spermidine uptake | spermidine [external] => spermidine [extracellular] | several | - | - | -
Polyamine ABC transporter | ATP [cytoplasm] + H2O [cytoplasm] + spermidine [extracellular] => ADP [cytoplasm] + phosphate [cytoplasm] + spermidine [cytoplasm] | several | - | - | -
Sulfate uptake | sulfate [external] => sulfate [extracellular] | several | - | - | -
putative putative integral membrane sulphate transporter__Sulfate permease | 2 H+ [extracellular] + sulfate [extracellular] => sulfate [cytoplasm] + 2 H+ [cytoplasm] | several | - | - | -
putative Sodium:sulfate symporter | 2 Na+ [extracellular] + sulfate [extracellular] => sulfate [cytoplasm] + 2 Na+ [cytoplasm] | several | - | - | -
sulfate ABC transport system__sulfate/thiosulfate ABC transport system | sulfate [extracellular] + H2O [cytoplasm] + ATP [cytoplasm] => ADP [cytoplasm] + phosphate [cytoplasm] + sulfate [cytoplasm] | several | 3.6.3.25 | - | -
Tetradecanoate excretion | tetradecanoate (n-C14:0) [cytoplasm] => tetradecanoate (n-C14:0) [external] | several | - | - | -
Tetradecanoate uptake | tetradecanoate (n-C14:0) [external] => tetradecanoate (n-C14:0) [extracellular] | several | - | - | -
fatty-acid-CoA ligase (tetradecanoate transport via vectoral Co-A coupling)__fatty-acid-CoA ligase (tetradecanoate transport via vectoral Co-A coupling) | tetradecanoate (n-C14:0) [extracellular] + H+ [extracellular] + coenzyme A [cytoplasm] + ATP [cytoplasm] => AMP [cytoplasm] + diphosphate [cytoplasm] + H+ [cytoplasm] + Tetradecanoyl-CoA (n-C14:0CoA) [cytoplasm] | several | 6.2.1.3 | - | -
Thiosulfate uptake | Thiosulfate [external] => Thiosulfate [extracellular] | several | - | - | -
sulfate/thiosulfate ABC transport system__sulfate ABC transport system | ATP [cytoplasm] + H2O [cytoplasm] + Thiosulfate [extracellular] => ADP [cytoplasm] + phosphate [cytoplasm] + Thiosulfate [cytoplasm] | several | 3.6.3.25 | - | -
Trehalose uptake | Trehalose [external] => Trehalose [extracellular] | several | - | - | -
Transport of trehalose | a protein-Ntau-phospho-L-histidine [cytoplasm] + Trehalose [extracellular] => trehalose 6-phosphate [cytoplasm] + a protein-histidine [cytoplasm] | several | - | - | -
Uptake of glycine betaine | glycine betaine [external] => glycine betaine [extracellular] | several | - | - | -
putative choline/betaine transport-related membrane protein__putative proline/betaine transporter__proline/betaine transporter | H+ [extracellular] + glycine betaine [extracellular] => glycine betaine [cytoplasm] + H+ [cytoplasm] | several | - | - | -
putative glycine betaine/L-proline-binding protein ABC transporter component__glycine betaine/L-proline ABC transporter, substrate-binding periplasmic protein__putative glycine betaine/L-proline ABC transporter, substrate-binding periplasmic protein__ENZR | glycine betaine [extracellular] + H2O [cytoplasm] + ATP [cytoplasm] => ADP [cytoplasm] + phosphate [cytoplasm] + glycine betaine [cytoplasm] | several | - | - | -
Uptake of uracil | uracil [external] => uracil [extracellular] | several | - | - | -
Xanthine/uracil permeases family protein__uracil permease | H+ [extracellular] + uracil [extracellular] => uracil [cytoplasm] + H+ [cytoplasm] | several | - | - | -
Zn2+ uptake | Zn2+ [external] => Zn2+ [extracellular] | several | - | - | -
zinc transport protein | Zn2+ [extracellular] + H+ [cytoplasm] => H+ [extracellular] + Zn2+ [cytoplasm] | several | - | - | -
Zn2+ ABC transporter | Zn2+ [extracellular] + H2O [cytoplasm] + ATP [cytoplasm] => ADP [cytoplasm] + phosphate [cytoplasm] + Zn2+ [cytoplasm] | several | - | - | -
3-phenylpropionate excretion | 3-phenylpropionate [cytoplasm] => 3-phenylpropionate [external] | several | - | - | -
3-phenylpropionate uptake | 3-phenylpropionate [external] => 3-phenylpropionate [extracellular] | several | - | - | -
MhpT; phenylpropionate transport__putative 3-phenylpropionate permease | 3-phenylpropionate [extracellular] + H+ [extracellular] => H+ [cytoplasm] + 3-phenylpropionate [cytoplasm] | several | - | - | -
4-hydroxybenzoate excretion | p-hydroxybenzoate [cytoplasm] => p-hydroxybenzoate [external] | several | - | - | -
4-hydroxybenzoate uptake | p-hydroxybenzoate [external] => p-hydroxybenzoate [extracellular] | several | - | - | -
4-hydroxybenzoate transporter__P-hydroxybenzoate transpoter | p-hydroxybenzoate [extracellular] + H+ [extracellular] => H+ [cytoplasm] + p-hydroxybenzoate [cytoplasm] | several | - | - | -
Aap; general amino acid ABC transporter | ATP [cytoplasm] + glycine [extracellular] + H2O [cytoplasm] => ADP [cytoplasm] + glycine [cytoplasm] + phosphate [cytoplasm] | several | - | - | -
Glycine excretion | glycine [cytoplasm] => glycine [external] | several | - | - | -
Glycine uptake | glycine [external] => glycine [extracellular] | several | - | - | -
D-serine/D-alanine/glycine transporter__putative D-serine/D-alanine/glycine transporter | glycine [extracellular] + H+ [extracellular] => glycine [cytoplasm] + H+ [cytoplasm] | several | - | - | -
Aap; general amino acid ABC transporter__ENZRXN3EM-4723 | H2O [cytoplasm] + L-aspartate [extracellular] + ATP [cytoplasm] => ADP [cytoplasm] + phosphate [cytoplasm] + L-aspartate [cytoplasm] | several | - | - | -
L-aspartate excretion | L-aspartate [cytoplasm] => L-aspartate [external] | several | - | - | -
Aspartate uptake | L-aspartate [external] => L-aspartate [extracellular] | several | - | - | -
GltP; proton glutamate/aspartate symport protein__Aspartate transport via proton symport (2 H) (periplasm); DctA | L-aspartate [extracellular] + H+ [extracellular] => L-aspartate [cytoplasm] + H+ [cytoplasm] | several | - | - | -
Acetate excretion | acetate [cytoplasm] => acetate [external] | several | - | - | -
Acetate uptake | acetate [external] => acetate [extracellular] | several | - | - | -
DctA; citrate and C4-dicarboxylic acids transport protein (DAACS family)__DctA2; citrate and C4-dicarboxylic acids transport protein (DAACS family) | acetate [extracellular] + H+ [extracellular] => acetate [cytoplasm] + H+ [cytoplasm] | several | - | - | -
Allantoin excretion | allantoin [cytoplasm] => allantoin [external] | several | - | - | -
Allantoin uptake | allantoin [external] => allantoin [extracellular] | several | - | - | -
putative allantoin permease | H+ [extracellular] + allantoin [extracellular] <=> allantoin [cytoplasm] + H+ [cytoplasm] | several | - | - | -
alpha-ketoglutarate excretion | alpha-ketoglutarate [cytoplasm] => alpha-ketoglutarate [external] | several | - | - | -
alpha-ketoglutarate uptake | alpha-ketoglutarate [external] => alpha-ketoglutarate [extracellular] | several | - | - | -
alpha-ketoglutarate permease__alpha-ketoglutarate permease | alpha-ketoglutarate [extracellular] + H+ [extracellular] => H+ [cytoplasm] + alpha-ketoglutarate [cytoplasm] | several | - | - | -
arginine/ornithine ABC transport system | L-arginine [extracellular] + H2O [cytoplasm] + ATP [cytoplasm] => ADP [cytoplasm] + phosphate [cytoplasm] + L-arginine [cytoplasm] | several | - | - | -
arginine/ornithine antiporter | L-ornithine [cytoplasm] + L-arginine [extracellular] <=> L-ornithine [extracellular] + L-arginine [cytoplasm] | several | - | - | -
L-arginine excretion | L-arginine [cytoplasm] => L-arginine [external] | several | - | - | -

Subsystem: Transport